2-Oxocarboxylic acid metabolism - Limnobaculum zhutongyuii
KEGG pathway prag01210
Organism: Limnobaculum zhutongyuii (Prokaryotes > Bacteria > Enterobacteria > Limnobaculum)
The steps and any description are KEGG's general ones. This genome's genes are matched to them by orthology.
Class: Pathway map

2-Oxocarboxylic acids, also called 2-oxo acids and alpha-keto acids, are the most elementary set of metabolites that includes pyruvate (2-oxopropanoate), 2-oxobutanoate, oxaloacetate (2-oxosuccinate) and 2-oxoglutarate. This diagram illustrates the architecture of chain extension and modification reaction modules for 2-oxocarboxylic acids. The chain extension module RM001 is a tricarboxylic pathway where acetyl-CoA derived carbon is used to extend the chain length by one. The chain modification modules RM002 (including RM032) and RM033, together with a reductive amination step (RC00006 or RC00036), generate basic and branched-chain amino acids, respectively. The modification module RM030 is used in the biosynthesis of glucosinolates, a class of plant secondary metabolites, for conversion to oxime followed by addition of thio-glucose moiety. Furthermore, the chain extension from 2-oxoadipate to 2-oxosuberate is followed by coenzyme B biosynthesis in methonogenic archaea.

Valine/isoleucine biosynthesis, pyruvate => valine / 2-oxobutanoate => isoleucine (module M00019, complete in this genome)
(1) Pyruvate => (S)-2-Acetolactate. (S)-2-Acetolactate + CO2 <=> 2 Pyruvate (R00226, EC 2.2.1.6). Catalysed by acetolactate synthase I/II/III large subunit: EKN56_00850, ilvB (EKN56_07725), ilvI (EKN56_13965); acetolactate synthase I/III small subunit: ilvN (EKN56_07720), ilvN (EKN56_13960); acetolactate synthase II small subunit: ilvM (EKN56_00855).
(2) (S)-2-Acetolactate <=> 3-Hydroxy-3-methyl-2-oxobutanoic acid (R05071, EC 1.1.1.86). Catalysed by ketol-acid reductoisomerase: ilvC (EKN56_00885).
(3) 3-Hydroxy-3-methyl-2-oxobutanoic acid => (R)-2,3-Dihydroxy-3-methylbutanoate. (R)-2,3-Dihydroxy-3-methylbutanoate + NADP+ <=> 3-Hydroxy-3-methyl-2-oxobutanoic acid + NADPH + H+ (R04440, EC 1.1.1.86). Catalysed by ketol-acid reductoisomerase: ilvC.
- Alternative to steps 2-3: (S)-2-Acetolactate => (R)-2,3-Dihydroxy-3-methylbutanoate. (R)-2,3-Dihydroxy-3-methylbutanoate + NADP+ <=> (S)-2-Acetolactate + NADPH + H+ (R04439, EC 1.1.1.86). Catalysed by ketol-acid reductoisomerase: ilvC.
(4) (R)-2,3-Dihydroxy-3-methylbutanoate => 3-Methyl-2-oxobutanoic acid. (R)-2,3-Dihydroxy-3-methylbutanoate <=> 3-Methyl-2-oxobutanoic acid + H2O (R04441, EC 4.2.1.9). Catalysed by dihydroxy-acid dehydratase: EKN56_00865, EKN56_10125, ilvD (EKN56_20125).
(5) 3-Methyl-2-oxobutanoic acid <=> L-Valine. L-Valine + 2-Oxoglutarate <=> 3-Methyl-2-oxobutanoic acid + L-Glutamate (R01214, EC 2.6.1.42). Catalysed by branched-chain amino acid aminotransferase: EKN56_00860.
(6) New starting compound: 2-Oxobutanoate => (S)-2-Aceto-2-hydroxybutanoate. Pyruvate + 2-Oxobutanoate <=> (S)-2-Aceto-2-hydroxybutanoate + CO2 (R08648, EC 2.2.1.6). Catalysed by acetolactate synthase I/II/III large subunit: EKN56_00850, ilvB, ilvI; acetolactate synthase I/III small subunit: ilvN; acetolactate synthase II small subunit: ilvM.
(7) (S)-2-Aceto-2-hydroxybutanoate <=> (R)-3-Hydroxy-3-methyl-2-oxopentanoate (R05069, EC 1.1.1.86). Catalysed by ketol-acid reductoisomerase: ilvC.
(8) (R)-3-Hydroxy-3-methyl-2-oxopentanoate => (R)-2,3-Dihydroxy-3-methylpentanoate. (R)-2,3-Dihydroxy-3-methylpentanoate + NADP+ <=> (R)-3-Hydroxy-3-methyl-2-oxopentanoate + NADPH + H+ (R05068, EC 1.1.1.86). Catalysed by ketol-acid reductoisomerase: ilvC.
(9) (R)-2,3-Dihydroxy-3-methylpentanoate => (S)-3-Methyl-2-oxopentanoic acid. (R)-2,3-Dihydroxy-3-methylpentanoate <=> (S)-3-Methyl-2-oxopentanoic acid + H2O (R05070, EC 4.2.1.9). Catalysed by dihydroxy-acid dehydratase: EKN56_00865, EKN56_10125, ilvD.
(10) (S)-3-Methyl-2-oxopentanoic acid <=> L-Isoleucine. L-Isoleucine + 2-Oxoglutarate <=> (S)-3-Methyl-2-oxopentanoic acid + L-Glutamate (R02199, EC 2.6.1.42). Catalysed by branched-chain amino acid aminotransferase: EKN56_00860.

Citrate cycle, first carbon oxidation, oxaloacetate => 2-oxoglutarate (module M00010, complete in this genome)
(1) Oxaloacetate + Acetyl-CoA => Citrate. Citrate + CoA <=> Acetyl-CoA + H2O + Oxaloacetate (R00351, EC 2.3.3.1). Catalysed by citrate synthase: EKN56_10695.
(2) Citrate => Isocitrate. Citrate <=> cis-Aconitate + H2O (R01325, EC 4.2.1.3). Catalysed by aconitate hydratase: acnA (EKN56_15335); aconitate hydratase 2 / 2-methylisocitrate dehydratase: acnB (EKN56_13530). Then: Isocitrate <=> cis-Aconitate + H2O (R01900, EC 4.2.1.3). Catalysed by aconitate hydratase: acnA; aconitate hydratase 2 / 2-methylisocitrate dehydratase: acnB. Alternatively: Citrate <=> Isocitrate (R01324, EC 4.2.1.3). Catalysed by aconitate hydratase: acnA; aconitate hydratase 2 / 2-methylisocitrate dehydratase: acnB.
(3) Isocitrate => 2-Oxoglutarate. Isocitrate + NADP+ <=> Oxalosuccinate + NADPH + H+ (R01899, EC 1.1.1.42). Catalysed by isocitrate dehydrogenase: EKN56_06840. Then: Oxalosuccinate <=> 2-Oxoglutarate + CO2 (R00268, EC 1.1.1.42). Catalysed by isocitrate dehydrogenase: EKN56_06840. Alternatively: Isocitrate + NADP+ <=> 2-Oxoglutarate + CO2 + NADPH + H+ (R00267, EC 1.1.1.42). Catalysed by isocitrate dehydrogenase: EKN56_06840.

Ornithine biosynthesis, glutamate => ornithine (module M00028, complete in this genome)
(1) L-Glutamate => N-Acetyl-L-glutamate. Acetyl-CoA + L-Glutamate <=> CoA + N-Acetyl-L-glutamate (R00259, EC 2.3.1.1). Catalysed by amino-acid N-acetyltransferase: EKN56_03890.
(2) N-Acetyl-L-glutamate => N-Acetyl-L-glutamate 5-phosphate. ATP + N-Acetyl-L-glutamate <=> ADP + N-Acetyl-L-glutamate 5-phosphate (R02649, EC 2.7.2.8). Catalysed by acetylglutamate kinase: argB (EKN56_00725).
(3) N-Acetyl-L-glutamate 5-phosphate => N-Acetyl-L-glutamate 5-semialdehyde. N-Acetyl-L-glutamate 5-semialdehyde + Orthophosphate + NADP+ <=> N-Acetyl-L-glutamate 5-phosphate + NADPH + H+ (R03443, EC 1.2.1.38). Catalysed by N-acetyl-gamma-glutamyl-phosphate reductase: argC (EKN56_00720).
(4) N-Acetyl-L-glutamate 5-semialdehyde => N-Acetylornithine. N-Acetylornithine + 2-Oxoglutarate <=> N-Acetyl-L-glutamate 5-semialdehyde + L-Glutamate (R02283, EC 2.6.1.11). Catalysed by acetylornithine/N-succinyldiaminopimelate aminotransferase: EKN56_18690.
(5) N-Acetylornithine => L-Ornithine. N-Acetylornithine + H2O <=> Acetate + L-Ornithine (R00669, EC 3.5.1.16). Catalysed by acetylornithine deacetylase: EKN56_00715.

Leucine biosynthesis, 2-oxoisovalerate => 2-oxoisocaproate (module M00432, complete in this genome)
(1) 3-Methyl-2-oxobutanoic acid + Acetyl-CoA => alpha-Isopropylmalate. alpha-Isopropylmalate + CoA <=> Acetyl-CoA + 3-Methyl-2-oxobutanoic acid + H2O (R01213, EC 2.3.3.13). Catalysed by 2-isopropylmalate synthase: EKN56_13985.
(2) alpha-Isopropylmalate => (2R,3S)-3-Isopropylmalate. alpha-Isopropylmalate <=> 2-Isopropylmaleate + H2O (R03968, EC 4.2.1.33). Catalysed by 3-isopropylmalate/(R)-2-methylmalate dehydratase large subunit: leuC (EKN56_13995), leuC (EKN56_19890); 3-isopropylmalate/(R)-2-methylmalate dehydratase small subunit: leuD (EKN56_14000), leuD (EKN56_19895). Then: (2R,3S)-3-Isopropylmalate <=> 2-Isopropylmaleate + H2O (R04001, EC 4.2.1.33). Catalysed by 3-isopropylmalate/(R)-2-methylmalate dehydratase large subunit: leuC; 3-isopropylmalate/(R)-2-methylmalate dehydratase small subunit: leuD.
(3) (2R,3S)-3-Isopropylmalate => 4-Methyl-2-oxopentanoate. (2R,3S)-3-Isopropylmalate + NAD+ <=> (2S)-2-Isopropyl-3-oxosuccinate + NADH + H+ (R04426, EC 1.1.1.85). Catalysed by 3-isopropylmalate dehydrogenase: leuB (EKN56_13990). Then: 4-Methyl-2-oxopentanoate + CO2 <=> (2S)-2-Isopropyl-3-oxosuccinate (R01652). Non-enzymatic.

Pyruvate oxidation, pyruvate => acetyl-CoA (module M00307, complete in this genome)
(1) Pyruvate + Thiamin diphosphate => 2-(alpha-Hydroxyethyl)thiamine diphosphate. Pyruvate + Thiamin diphosphate <=> 2-(alpha-Hydroxyethyl)thiamine diphosphate + CO2 (R00014, EC 1.2.4.1, 2.2.1.6). Catalysed by pyruvate dehydrogenase E1 component: aceE (EKN56_13775); acetolactate synthase I/II/III large subunit: EKN56_00850, ilvB, ilvI; acetolactate synthase I/III small subunit: ilvN; acetolactate synthase II small subunit: ilvM.
(2) 2-(alpha-Hydroxyethyl)thiamine diphosphate + Enzyme N6-(lipoyl)lysine <=> [Dihydrolipoyllysine-residue acetyltransferase] S-acetyldihydrolipoyllysine + Thiamin diphosphate (R03270, EC 1.2.4.1). Catalysed by pyruvate dehydrogenase E1 component: aceE.
(3) [Dihydrolipoyllysine-residue acetyltransferase] S-acetyldihydrolipoyllysine => Acetyl-CoA + Enzyme N6-(dihydrolipoyl)lysine. Acetyl-CoA + Enzyme N6-(dihydrolipoyl)lysine <=> CoA + [Dihydrolipoyllysine-residue acetyltransferase] S-acetyldihydrolipoyllysine (R02569, EC 2.3.1.12). Catalysed by pyruvate dehydrogenase E2 component (dihydrolipoyllysine-residue acetyltransferase): EKN56_13770.
- Alternative to steps 1-3: Pyruvate => Acetyl-CoA. Pyruvate + CoA + NAD+ <=> Acetyl-CoA + CO2 + NADH + H+ (R00209, EC 1.2.1.104). Catalysed by pyruvate dehydrogenase E1 component: aceE; dihydrolipoyl dehydrogenase: EKN56_00760, lpdA (EKN56_13765); pyruvate dehydrogenase E2 component (dihydrolipoyllysine-residue acetyltransferase): EKN56_13770. Alternatively: 2 Reduced ferredoxin + Acetyl-CoA + CO2 + 2 H+ <=> 2 Oxidized ferredoxin + Pyruvate + CoA (R01196, EC 1.2.7.1). Catalysed by pyruvate-ferredoxin/flavodoxin oxidoreductase: nifJ (EKN56_07445). Alternatively: Pyruvate + CoA + Oxidized flavodoxin <=> Acetyl-CoA + CO2 + Reduced flavodoxin (R10866, EC 1.2.8.1). Catalysed by pyruvate-ferredoxin/flavodoxin oxidoreductase: nifJ.
(4) Enzyme N6-(dihydrolipoyl)lysine => Enzyme N6-(lipoyl)lysine. Enzyme N6-(dihydrolipoyl)lysine + NAD+ <=> Enzyme N6-(lipoyl)lysine + NADH + H+ (R07618, EC 1.8.1.4). Catalysed by dihydrolipoyl dehydrogenase: EKN56_00760, lpdA.

Isoleucine biosynthesis, pyruvate => 2-oxobutanoate (module M00535, partly present)
(1) Pyruvate => (R)-2-Methylmalate. Reaction R07399. No gene is listed for this step.
(2) (R)-2-Methylmalate => 2-Methylmaleate. (R)-2-Methylmalate <=> 2-Methylmaleate + H2O (R03896, EC 4.2.1.35). Catalysed by 3-isopropylmalate/(R)-2-methylmalate dehydratase large subunit: leuC; 3-isopropylmalate/(R)-2-methylmalate dehydratase small subunit: leuD.
(3) 2-Methylmaleate => D-erythro-3-Methylmalate. 2-Methylmaleate + H2O <=> D-erythro-3-Methylmalate (R03898, EC 4.2.1.35). Catalysed by 3-isopropylmalate/(R)-2-methylmalate dehydratase large subunit: leuC; 3-isopropylmalate/(R)-2-methylmalate dehydratase small subunit: leuD.
(4) D-erythro-3-Methylmalate => 2-Oxobutanoate. 2-Oxobutanoate + CO2 + NADH + H+ <=> D-erythro-3-Methylmalate + NAD+ (R00994, EC 1.1.1.85). Catalysed by 3-isopropylmalate dehydrogenase: leuB.

Further reactions
- L-Aspartate => 4-Phospho-L-aspartate. ATP + L-Aspartate <=> ADP + 4-Phospho-L-aspartate (R00480, EC 2.7.2.4). Catalysed by aspartate kinase: lysC (EKN56_16660).
- 4-Phospho-L-aspartate => L-Aspartate 4-semialdehyde. L-Aspartate 4-semialdehyde + Orthophosphate + NADP+ <=> 4-Phospho-L-aspartate + NADPH + H+ (R02291, EC 1.2.1.11). Catalysed by aspartate-semialdehyde dehydrogenase: asd (EKN56_19055).
- 2-Oxoglutarate <=> L-Glutamate. L-Alanine + 2-Oxoglutarate <=> Pyruvate + L-Glutamate (R00258, EC 2.6.1.2). Catalysed by alanine-synthesizing transaminase: EKN56_05805.
- Links 2-Oxoglutarate + L-Phenylalanine and L-Glutamate + Phenylpyruvate. L-Phenylalanine + 2-Oxoglutarate <=> Phenylpyruvate + L-Glutamate (R00694, EC 2.6.1.1). Catalysed by aspartate aminotransferase: EKN56_04975.
- Links 2-Oxoglutarate + L-Tyrosine and L-Glutamate + 3-(4-Hydroxyphenyl)pyruvate. L-Tyrosine + 2-Oxoglutarate <=> 3-(4-Hydroxyphenyl)pyruvate + L-Glutamate (R00734, EC 2.6.1.1). Catalysed by aspartate aminotransferase: EKN56_04975.
- 2-Oxoglutarate => Succinyl-CoA. 2-Oxoglutarate + CoA + NAD+ <=> Succinyl-CoA + CO2 + NADH + H+ (R08549, EC 1.2.1.105). Catalysed by 2-oxoglutarate dehydrogenase E1 component: sucA (EKN56_10690); dihydrolipoyl dehydrogenase: EKN56_00760, lpdA; 2-oxoglutarate dehydrogenase E2 component (dihydrolipoamide succinyltransferase): odhB (EKN56_10685).
- 2-Oxoadipate => Glutaryl-CoA. 2-Oxoadipate + CoA + NAD+ <=> Glutaryl-CoA + CO2 + NADH + H+ (R01933, EC 1.2.1.-). Catalysed by dihydrolipoyl dehydrogenase: EKN56_00760, lpdA; 2-oxoglutarate dehydrogenase E2 component (dihydrolipoamide succinyltransferase): odhB.
- 3-Methyl-2-oxobutanoic acid => 2-Methylpropanoyl-CoA. 3-Methyl-2-oxobutanoic acid + CoA + NAD+ <=> 2-Methylpropanoyl-CoA + CO2 + NADH + H+ (R01210, EC 1.2.1.25). Catalysed by dihydrolipoyl dehydrogenase: EKN56_00760, lpdA.
- 2-Oxobutanoate <=> (S)-2-Aminobutanoate. (S)-2-Aminobutanoate + 2-Oxoglutarate <=> 2-Oxobutanoate + L-Glutamate (R10991, EC 2.6.1.42). Catalysed by branched-chain amino acid aminotransferase: EKN56_00860.
- (S)-3-Methyl-2-oxopentanoic acid => (S)-2-Methylbutanoyl-CoA. (S)-3-Methyl-2-oxopentanoic acid + CoA + NAD+ <=> (S)-2-Methylbutanoyl-CoA + CO2 + NADH + H+ (R03171, EC 1.2.1.25). Catalysed by dihydrolipoyl dehydrogenase: EKN56_00760, lpdA.
- Oxaloacetate <=> L-Aspartate. L-Aspartate + 2-Oxoglutarate <=> Oxaloacetate + L-Glutamate (R00355, EC 2.6.1.1). Catalysed by aspartate aminotransferase: EKN56_04975.
- alpha-Isopropylmalate => (2R,3S)-3-Isopropylmalate. (2R,3S)-3-Isopropylmalate <=> alpha-Isopropylmalate (R10170, EC 4.2.1.33). Catalysed by 3-isopropylmalate/(R)-2-methylmalate dehydratase large subunit: leuC; 3-isopropylmalate/(R)-2-methylmalate dehydratase small subunit: leuD.
- (2R,3S)-3-Isopropylmalate => 4-Methyl-2-oxopentanoate. (2R,3S)-3-Isopropylmalate + NAD+ <=> 4-Methyl-2-oxopentanoate + CO2 + NADH + H+ (R10052, EC 1.1.1.85). Catalysed by 3-isopropylmalate dehydrogenase: leuB.
- 4-Methyl-2-oxopentanoate <=> L-Leucine. L-Leucine + 2-Oxoglutarate <=> 4-Methyl-2-oxopentanoate + L-Glutamate (R01090, EC 2.6.1.42). Catalysed by branched-chain amino acid aminotransferase: EKN56_00860.
- 4-Methyl-2-oxopentanoate => 3-Methylbutanoyl-CoA. 4-Methyl-2-oxopentanoate + CoA + NAD+ <=> 3-Methylbutanoyl-CoA + CO2 + NADH + H+ (R01651, EC 1.2.1.25). Catalysed by dihydrolipoyl dehydrogenase: EKN56_00760, lpdA.
- 2-(2'-Methylthio)ethylmalic acid <=> 3-(2'-Methylthio)ethylmalic acid (R08620, EC 4.2.1.170). Catalysed by 3-isopropylmalate/(R)-2-methylmalate dehydratase large subunit: leuC.
- Links 2-Oxo-5-methylthiopentanoic acid and Homomethionine. 2-Oxo-5-methylthiopentanoic acid + L-Amino acid <=> Homomethionine + 2-Oxo acid (R08622, EC 2.6.1.-). Catalysed by branched-chain amino acid aminotransferase: EKN56_00860.
- 2-(3'-Methylthio)propylmalic acid <=> 3-(3'-Methylthio)propylmalic acid (R08624, EC 4.2.1.170). Catalysed by 3-isopropylmalate/(R)-2-methylmalate dehydratase large subunit: leuC.
- Links 2-Oxo-6-methylthiohexanoic acid and Dihomomethionine. 2-Oxo-6-methylthiohexanoic acid + L-Amino acid <=> Dihomomethionine + 2-Oxo acid (R08626, EC 2.6.1.-). Catalysed by branched-chain amino acid aminotransferase: EKN56_00860.
- 2-(4'-Methylthio)butylmalic acid <=> 3-(4'-Methylthio)butylmalic acid (R08628, EC 4.2.1.170). Catalysed by 3-isopropylmalate/(R)-2-methylmalate dehydratase large subunit: leuC.
- 2-(5'-Methylthio)pentylmalic acid <=> 3-(5'-Methylthio)pentylmalic acid (R08634, EC 4.2.1.170). Catalysed by 3-isopropylmalate/(R)-2-methylmalate dehydratase large subunit: leuC.
- 2-(6'-Methylthio)hexylmalic acid <=> 3-(6'-Methylthio)hexylmalic acid (R08641, EC 4.2.1.170). Catalysed by 3-isopropylmalate/(R)-2-methylmalate dehydratase large subunit: leuC.
- 2-(7'-Methylthio)heptylmalic acid <=> 3-(7'-Methylthio)heptylmalic acid (R08645, EC 4.2.1.170). Catalysed by 3-isopropylmalate/(R)-2-methylmalate dehydratase large subunit: leuC.

Modules complete in this genome
- Valine/isoleucine biosynthesis, pyruvate => valine / 2-oxobutanoate => isoleucine (M00019)
- Ornithine biosynthesis, glutamate => ornithine (M00028)
- Citrate cycle, first carbon oxidation, oxaloacetate => 2-oxoglutarate (M00010)
- Citrate cycle, second carbon oxidation, 2-oxoglutarate => oxaloacetate (M00011)
- Leucine biosynthesis, 2-oxoisovalerate => 2-oxoisocaproate (M00432)
- Pyruvate oxidation, pyruvate => acetyl-CoA (M00307)

Related pathways
- Citrate cycle (TCA cycle); Arginine biosynthesis; Alanine, aspartate and glutamate metabolism; Glycine, serine and threonine metabolism; Cysteine and methionine metabolism; Valine, leucine and isoleucine biosynthesis; Lysine biosynthesis; Lysine degradation; Pyruvate metabolism; Propanoate metabolism; Methane metabolism
